AGORA2 Streptococcus mutans SA41: CoA synthesis
Organism: Streptococcus mutans SA41
10 reactions and 10 genes.

1. 2 dehydropantoate formaldehyde lyase 3 methyl 2 oxobutanoate forming (2DHPL)
   2-Dehydropantoate <-> 3-methyl-2-oxobutanoate + formaldehyde  (cytosol)
   Genes: SMU104_RS00645
   MetaNetX MNXR7147

2. acyl-carrier protein synthase (ACPS1), EC 2.7.8.7
   apoprotein + CoA -> acyl carrier protein + H+ + adenosine 3,5-bismonophosphate(4-)  (cytosol)
   Genes: SMU104_RS04190
   MetaNetX MNXR81542

3. 2 dehydropantoate 2 reductase (DPRr), EC 1.1.1.169
   2-Dehydropantoate + H+ + NADPH <-> NADP+ + (R)-Pantoate  (cytosol)
   Genes: ilvC or SMU104_RS05690
   MetaNetX MNXR1788

4. Pantothenate Kinase (PNTK), EC 2.7.1.33
   ATP + (R)-Pantothenate -> D-4-Phosphopantothenate + ADP + H+  (cytosol)
   Genes: 857103.3.312_7.peg
   Rhea 16376; KEGG R03018; MetaNetX MNXR103050

5. Phosphopantothenate-Cysteine Ligase (PPNCL3), EC 6.3.2.-, 6.3.2.5
   D-4-Phosphopantothenate + ATP + L-cysteine -> N-((R)-4-Phosphopantothenoyl)-L-cysteine + AMP + H+ + Diphosphate  (cytosol)
   Genes: SMU104_RS08140
   Rhea 25159; KEGG R04230; MetaNetX MNXR103120

6. Phosphopantothenoylcysteine Decarboxylase (PPCDC), EC 4.1.1.36
   N-((R)-4-Phosphopantothenoyl)-L-cysteine + H+ -> CO2 + Pantetheine 4-phosphate  (cytosol)
   Genes: 857103.3.265.peg
   Rhea 16796; KEGG R03269; MetaNetX MNXR103098

7. Phosphopantetheine Adenylyltransferase (Ec 2.7.7.3) (PTPAT)
   ATP + H+ + Pantetheine 4-phosphate -> Dephospho-CoA + Diphosphate  (cytosol)
   Genes: 857103.3.1394_15.peg
   MetaNetX MNXR4514

8. Dephospho Coenzyme A Kinase (DPCOAK), EC 2.7.1.24
   ATP + Dephospho-CoA -> ADP + CoA + H+  (cytosol)
   Genes: 857103.3.28_12.peg
   Rhea 18248; KEGG R00130; MetaNetX MNXR97762

9. ATP:Pantothenate 4-Phosphotransferase (r0578), EC 2.7.1.33
   ATP + pantetheine <-> ADP + H+ + Pantetheine 4-phosphate  (cytosol)
   Genes: 857103.3.312_7.peg
   MetaNetX MNXR5843

10. (R)-4-Phosphopantothenate:L-Cysteine Ligase Ec:6.3.2.5 (r0671)
   D-4-Phosphopantothenate + CTP + L-cysteine -> N-((R)-4-Phosphopantothenoyl)-L-cysteine + CMP + H+ + Diphosphate  (cytosol)
   Genes: 857103.3.264.peg
   MetaNetX MNXR4400